Path2Models BMID000000142325: Glycine, serine and threonine metabolism
Organism: Listeria monocytogenes serotype 4a (strain M7)
19 reactions and 32 genes.
The model assigns no subsystems; reactions are grouped by the KEGG pathway of their KEGG reaction, so a group may be only a fragment of its pathway. Arrows are two-way because the pipeline did not curate directions.

1. ATP:L-aspartate 4-phosphotransferase (MNXR861_i), EC 2.7.2.4
   ATP + L-aspartate(1-) <=> 4-phosphonato-L-aspartic acid(2-) + ADP  (intracellular)
   Genes: LMM7_1238 or LMM7_1523 or LMM7_2418
   KEGG R00480

2. L-Aspartate-4-semialdehyde:NADP+ oxidoreductase (phosphorylating) (MNXR832_i), EC 1.2.1.11
   H(+) + 4-phosphonato-L-aspartic acid(2-) + NADPH <=> L-aspartate 4-semialdehyde + NADP(+) + phosphate  (intracellular)
   Genes: LMM7_1524
   KEGG R02291

3. L-Homoserine:NAD+ oxidoreductase (MNXR3044_i), EC 1.1.1.3
   H(+) + NADH(2-) + L-aspartate 4-semialdehyde <=> L-homoserine zwitterion + NAD(+)  (intracellular)
   Genes: LMM7_2590
   KEGG R01773

4. ATP:L-homoserine O-phosphotransferase (MNXR3047_i), EC 2.7.1.39
   H(+) + O-phosphonato-L-homoserine(2-) + ADP <=> ATP + L-homoserine zwitterion  (intracellular)
   Genes: LMM7_2588
   KEGG R01771

5. L-homoserine:NADP+ oxidoreductase (MNXR3045_i), EC 1.1.1.3
   H(+) + L-aspartate 4-semialdehyde + NADPH <=> L-homoserine zwitterion + NADP(+)  (intracellular)
   Genes: LMM7_2590
   KEGG R01775

6. 3-Phospho-D-glycerate:NAD+ 2-oxidoreductase (MNXR4184_i), EC 1.1.1.95
   H(+) + NADH(2-) + 3-phospho-hydroxypyruvate <=> 3-phospho-D-glycerate + NAD(+)  (intracellular)
   Genes: LMM7_2945
   KEGG R01513

7. 2-Phospho-D-glycerate 2,3-phosphomutase (MNXR4195_i), EC 5.4.2.1, 5.4.2.4
   3-phospho-D-glycerate <=> 2-phospho-D-glycerate  (intracellular)
   Genes: LMM7_0297 or LMM7_0540 or LMM7_0586 or LMM7_0587 or LMM7_0944 or LMM7_1325 or LMM7_2307 or LMM7_2498
   KEGG R01518

8. ATP:(R)-glycerate 3-phosphotransferase (MNXR2756_i), EC 2.7.1.31
   H(+) + 3-phospho-D-glycerate + ADP <=> D-glycerate + ATP  (intracellular)
   Genes: LMM7_2847 or LMM7_2953
   KEGG R01514

9. dihydrolipoylprotein:NAD+ oxidoreductase (MNXR2572_i), EC 1.8.1.4
   H(+) + NADH(2-) + lipoylprotein <=> dihydrolipoylprotein + NAD(+)  (intracellular)
   Genes: LMM7_1085 or LMM7_1456
   KEGG R03815

10. S-aminomethyldihydrolipoylprotein:(6S)-tetrahydrofolate aminomethyltransferase (ammonia-forming) (MNXR55550_i), EC 2.1.2.10
   NH4(+) + dihydrolipoylprotein + (6R)-5,10-methylenetetrahydrofolate <=> (6S)-5,6,7,8-tetrahydrofolate + S(8)-aminomethyldihydrolipoylprotein  (intracellular)
   Genes: LMM7_1433 or LMM7_2582
   KEGG R04125

11. glycine:lipoylprotein oxidoreductase (decarboxylating and acceptor-aminomethylating) (MNXR55549_i), EC 1.4.4.2
   CO(2) + S(8)-aminomethyldihydrolipoylprotein <=> glycine + lipoylprotein  (intracellular)
   Genes: LMM7_1434 or LMM7_1435
   KEGG R03425

12. 5,10-Methylenetetrahydrofolate:glycine hydroxymethyltransferase (MNXR2619_i), EC 2.1.2.1
   (6R)-5,10-methylenetetrahydrofolate + H2O + glycine <=> L-serine + (6S)-5,6,7,8-tetrahydrofolate  (intracellular)
   Genes: LMM7_2582 or LMM7_1433
   KEGG R00945

13. L-serine ammonia-lyase (MNXR4812_i), EC 4.2.1.13, 4.3.1.15, 4.3.1.17, 4.3.1.19
   NH4(+) + pyruvate <=> L-serine  (intracellular)
   Genes: LMM7_1905 or LMM7_1906 or LMM7_2079
   KEGG R00220

14. L-serine hydro-lyase [adding 1-C-(indol-3-yl)glycerol 3-phosphate; L-tryptophan and glyceraldehyde-3-phosphate-forming] (MNXR5139_i), EC 4.2.1.20
   H2O + D-glyceraldehyde 3-phosphate + L-tryptophan zwitterion <=> L-serine + (1S,2R)-1-C-(indol-3-yl)glycerol 3-phosphate(2-)  (intracellular)
   Genes: LMM7_1719 or LMM7_1720
   KEGG R02722

15. L-Serine:glyoxylate aminotransferase (MNXR5465_i), EC 2.6.1.45
   L-serine + glyoxylate <=> glycine + 3-hydroxypyruvate  (intracellular)
   Genes: LMM7_2582
   KEGG R00588

16. 3-Phosphoserine:2-oxoglutarate aminotransferase (MNXR32268_i), EC 2.6.1.52
   2-oxoglutarate + O-phospho-L-serine <=> 3-phospho-hydroxypyruvate + L-glutamate  (intracellular)
   Genes: LMM7_2946
   KEGG R04173

17. L-threonine ammonia-lyase (2-oxobutanoate-forming) (MNXR5058_i), EC 4.3.1.19
   NH4(+) + 2-oxobutanoate <=> L-threonine zwitterion  (intracellular)
   Genes: LMM7_2079
   KEGG R00996

18. O-phospho-L-homoserine phosphate-lyase (adding water;L-threonine-forming) (MNXR5064_i), EC 4.2.3.1, 4.2.99.2
   O-phosphonato-L-homoserine(2-) + H2O <=> L-threonine zwitterion + phosphate  (intracellular)
   Genes: LMM7_2589
   KEGG R01466

19. Trimethylaminoacetate:L-homosysteine S-methyltransferase (MNXR949_i), EC 2.1.1.5
   homocysteine zwitterion + betaine <=> N,N-dimethylglycine zwitterion + L-methionine zwitterion  (intracellular)
   Genes: LMM7_1767 or LMM7_1770
   KEGG R02821